# Cardiolipin Biosynthesis CL(i-13:0/i-13:0/a-17:0/i-22:0) (SMP0057276, PW058197)

Organism: Homo sapiens
Category: Disease

## Summary
Cardiolipin (CL) is an important component of the inner mitochondrial membrane where it constitutes about 20% of the total lipid composition. It is essential for the optimal function of numerous enzymes that are involved in mitochondrial energy metabolism. (Wikipedia) Cardiolipin biosynthesis occurs mainly in the mitochondria, but there also exists an alternative synthesis route for CDP-diacylglycerol that takes place in the endoplasmic reticulum. This second route may supplement this pathway. All membrane-localized enzymes are coloured dark green in the image. First, dihydroxyacetone phosphate (or glycerone phosphate) from glycolysis is used by the cytosolic enzyme glycerol-3-phosphate dehydrogenase [NAD(+)] to synthesize sn-glycerol 3-phosphate. Second, the mitochondrial outer membrane enzyme glycerol-3-phosphate acyltransferase esterifies an acyl-group to the sn-1 position of sn-glycerol 3-phosphate to form 1-acyl-sn-glycerol 3-phosphate (lysophosphatidic acid or LPA). Third, the enzyme 1-acyl-sn-glycerol-3-phosphate acyltransferase converts LPA into phosphatidic acid (PA or 1,2-diacyl-sn-glycerol 3-phosphate) by esterifying an acyl-group to the sn-2 position of the glycerol backbone. PA is then transferred to the inner mitochondrial membrane to continue cardiolipin synthesis. Fourth, magnesium-dependent phosphatidate cytidylyltransferase catalyzes the conversion of PA into CDP-diacylglycerol. Fifth, CDP-diacylglycerol--glycerol-3-phosphate 3-phosphatidyltransferase synthesizes phosphatidylglycerophosphate (PGP). Sixth, phosphatidylglycerophosphatase and protein-tyrosine phosphatase dephosphorylates PGP to form phosphatidylglycerol (PG). Last, cardiolipin synthase catalyzes the synthesis of cardiolipin by transferring a phosphatidyl group from a second CDP-diacylglycerol to PG. It requires a divalent metal cation cofactor. Newly synthesized cardiolipins undergo remodeling, a process carried out by the enzyme tafazzin. A mutated tafazzin gene disrupts this post-synthetic remodeling and causes Barth syndrome (BTHS), an X-linked human disease (PMID: 16973164). BTHS patients seem to lack acyl specificity and consequently, many potential cardiolipin species can exist (PMID: 16226238).

## Steps
1. NADH + Dihydroxyacetone phosphate + Hydrogen Ion => NAD + Glycerol 3-phosphate; catalyst: Glycerol-3-phosphate dehydrogenase [NAD(+)], cytoplasmic (GPD1)
2. Isotridecanoyl-CoA + Glycerol 3-phosphate => Coenzyme A + LPA(i-13:0/0:0); catalyst: Glycerol-3-phosphate acyltransferase 1, mitochondrial (GPAM)
3. LPA(i-13:0/0:0) + Isotridecanoyl-CoA => Coenzyme A + PA(i-13:0/i-13:0); catalyst: 1-acyl-sn-glycerol-3-phosphate acyltransferase epsilon (AGPAT5)
4. Cytidine triphosphate + PA(i-13:0/i-13:0) => CDP-DG(i-13:0/i-13:0) + Pyrophosphate; catalyst: Phosphatidate cytidylyltransferase 2 (CDS2); EC 2.7.7.41
5. CDP-DG(i-13:0/i-13:0) + Glycerol 3-phosphate => Cytidine monophosphate + PGP(i-13:0/i-13:0); catalyst: CDP-diacylglycerol--glycerol-3-phosphate 3-phosphatidyltransferase, mitochondrial (PGS1); EC 2.7.8.5
6. Water + PGP(i-13:0/i-13:0) => Phosphate + PG(i-13:0/i-13:0); catalyst: Phosphatidylglycerophosphatase and protein-tyrosine phosphatase 1 (PTPMT1)
7. CDP-DG(a-17:0/i-22:0) + PG(i-13:0/i-13:0) => Cytidine monophosphate + CL(i-13:0/i-13:0/a-17:0/i-22:0); catalyst: Cardiolipin synthase (CRLS1)

## Linked pathways
Glycolysis via Dihydroxyacetone phosphate

## Proteins
Phosphatidate cytidylyltransferase 2 (CDS2, O95674); Cardiolipin synthase (CRLS1, Q9UJA2); CDP-diacylglycerol--glycerol-3-phosphate 3-phosphatidyltransferase, mitochondrial (PGS1, Q32NB8); Glycerol-3-phosphate acyltransferase 1, mitochondrial (GPAM, Q9HCL2); Glycerol-3-phosphate dehydrogenase [NAD(+)], cytoplasmic (GPD1, P21695); Phosphatidylglycerophosphatase and protein-tyrosine phosphatase 1 (PTPMT1, Q8WUK0); 1-acyl-sn-glycerol-3-phosphate acyltransferase epsilon (AGPAT5, Q9NUQ2)

## Metabolites
CDP-DG(a-17:0/i-22:0); CDP-DG(i-13:0/i-13:0); CL(i-13:0/i-13:0/a-17:0/i-22:0); Coenzyme A; Cytidine monophosphate; Cytidine triphosphate; Dihydroxyacetone phosphate; Glycerol 3-phosphate; Hydrogen Ion; Isotridecanoyl-CoA; LPA(i-13:0/0:0); NAD; NADH; PA(i-13:0/i-13:0); PG(i-13:0/i-13:0); PGP(i-13:0/i-13:0); Phosphate; Pyrophosphate; Water

## References
PMID 16678169, PMID 21173190, PMID 22409430, PMID 18238778, PMID 16460752, PMID 24549054, PMID 7772607, PMID 14702039, PMID 17974005